bin56.mdl (vicru93/Community-scale-metabolic-modelling-in-AD): Citrate cycle (TCA cycle)
Organism: an organism or community that the file does not name
7 reactions and 10 genes.
The model file names no subsystems; reactions are grouped by the subsystem or pathway that their identifiers have in BiGG, VMH, KEGG or MetaCyc, so a group may be only a fragment of its pathway.

reaction | equation | compartment | EC | gene rule | PMID
Pyruvate:carbon-dioxide ligase (ADP-forming) | ATP + Pyruvate + H2CO3 <-> ADP + Phosphate + Oxaloacetate + H+ | cytosol | 6.4.1.1 | bin56.fa_assembly.RAST.CDS.439 and bin56.fa_assembly.RAST.CDS.439_mRNA | -
acetyl-CoA:oxaloacetate C-acetyltransferase (thioester-hydrolysing) | H2O + Acetyl-CoA + Oxaloacetate -> CoA + H+ + Citrate | cytosol | 4.1.3.7, 2.3.3.3, 2.3.3.16, 2.3.3.1 | bin56.fa_assembly.RAST.CDS.2530 and bin56.fa_assembly.RAST.CDS.2530_mRNA | -
citrate hydro-lyase (cis-aconitate-forming) | Citrate <-> H2O + cis-Aconitate | cytosol | 4.2.1.3, 4.2.1.4 | bin56.fa_assembly.RAST.CDS.219_mRNA and bin56.fa_assembly.RAST.CDS.219 | -
isocitrate hydro-lyase (cis-aconitate-forming) | Isocitrate <-> H2O + cis-Aconitate | cytosol | 4.2.1.3 | bin56.fa_assembly.RAST.CDS.219_mRNA and bin56.fa_assembly.RAST.CDS.219 | -
(S)-malate hydro-lyase (fumarate-forming) | L-Malate <-> H2O + Fumarate | cytosol | 4.2.1.2 | bin56.fa_assembly.RAST.CDS.565 and bin56.fa_assembly.RAST.CDS.2408 and bin56.fa_assembly.RAST.CDS.565_mRNA and bin56.fa_assembly.RAST.CDS.2408_mRNA | -
Succinate:CoA ligase (ADP-forming) | ATP + CoA + Succinate -> ADP + Phosphate + Succinyl-CoA | cytosol | 6.2.1.5 | - | -
Isocitrate:NAD+ oxidoreductase (decarboxylating) | NAD + Isocitrate -> NADH + CO2 + 2-Oxoglutarate | cytosol | 1.1.1.41, 1.1.1.286 | - | -

Genes: bin56.fa_assembly.RAST.CDS.439, bin56.fa_assembly.RAST.CDS.439_mRNA, bin56.fa_assembly.RAST.CDS.565, bin56.fa_assembly.RAST.CDS.2408, bin56.fa_assembly.RAST.CDS.565_mRNA, bin56.fa_assembly.RAST.CDS.2408_mRNA, bin56.fa_assembly.RAST.CDS.219_mRNA, bin56.fa_assembly.RAST.CDS.219, bin56.fa_assembly.RAST.CDS.2530, bin56.fa_assembly.RAST.CDS.2530_mRNA